SGB_006 (petemeng/metagenomics-best-practices): L-tyrosine degradation IV (to 4-methylphenol)
Organism: an organism or community that the file does not name
12 reactions and 2 genes.

1. methionine aminotransferase (rxn11208_c0), EC 2.6.1.1, 2.6.1.57, 2.6.1.5, 2.6.1.27
   L-Tyrosine + 4-methylthio 2-oxobutyrate <=> L-Methionine + p-hydroxyphenylpyruvate  (cytosol)
   Genes: SGB_006__k141_36432_2 or SGB_006__k141_54292_2

2. 2-keto-4-methylthiobutyrate transamination (rxn05108_c0), EC 2.6.1.1, 2.6.1.57, 2.6.1.27
   L-Glutamate + 4-methylthio 2-oxobutyrate <=> L-Methionine + 2-Oxoglutarate  (cytosol)
   Genes: SGB_006__k141_36432_2 or SGB_006__k141_54292_2

3. L-Aspartate:2-oxoglutarate aminotransferase (rxn00260_c0), EC 2.6.1.1
   2-Oxoglutarate + L-Aspartate <=> Oxaloacetate + L-Glutamate  (cytosol)
   Genes: SGB_006__k141_36432_2 or SGB_006__k141_54292_2

4. L-Tryptophan:2-oxoglutarate aminotransferase (rxn00483_c0), EC 2.6.1.1, 2.6.1.57, 2.6.1.27
   2-Oxoglutarate + L-Tryptophan <=> L-Glutamate + Indolepyruvate  (cytosol)
   Genes: SGB_006__k141_36432_2 or SGB_006__k141_54292_2

5. L-Phenylalanine:2-oxoglutarate aminotransferase (rxn00493_c0), EC 2.6.1.1
   2-Oxoglutarate + L-Phenylalanine <=> L-Glutamate + Phenylpyruvate  (cytosol)
   Genes: SGB_006__k141_36432_2 or SGB_006__k141_54292_2

6. L-Tyrosine:2-oxoglutarate aminotransferase (rxn00527_c0), EC 2.6.1.1
   2-Oxoglutarate + L-Tyrosine <=> L-Glutamate + p-hydroxyphenylpyruvate  (cytosol)
   Genes: SGB_006__k141_36432_2 or SGB_006__k141_54292_2

7. L-Cysteine:2-oxoglutarate aminotransferase (rxn00647_c0), EC 2.6.1.1
   2-Oxoglutarate + L-Cysteine <=> L-Glutamate + Mercaptopyruvate  (cytosol)
   Genes: SGB_006__k141_36432_2 or SGB_006__k141_54292_2

8. L-Cysteate:2-oxoglutarate aminotransferase (rxn01757_c0), EC 2.6.1.1
   2-Oxoglutarate + L-Cysteate <=> L-Glutamate + 3-Sulfopyruvate  (cytosol)
   Genes: SGB_006__k141_36432_2 or SGB_006__k141_54292_2

9. 3-Sulfino-L-alanine:2-oxoglutarate aminotransferase (rxn01906_c0), EC 2.6.1.1
   2-Oxoglutarate + 3-Sulfinoalanine <=> L-Glutamate + 3-Sulfinopyruvate  (cytosol)
   Genes: SGB_006__k141_36432_2 or SGB_006__k141_54292_2

10. 5-Hydroxy-L-tryptophan:2-oxoglutarate aminotransferase (rxn01947_c0), EC 2.6.1.1, 2.6.1.57, 2.6.1.27
   2-Oxoglutarate + 5-Hydroxy-L-tryptophan <=> L-Glutamate + 5-Hydroxyindolepyruvate  (cytosol)
   Genes: SGB_006__k141_36432_2 or SGB_006__k141_54292_2

11. L-erythro-4-Hydroxyglutamate:2-oxoglutarate aminotransferase (rxn15507_c0), EC 2.6.1.1
   2-Oxoglutarate + (2S,4R)-2-amino-4-hydroxypentanedioate <=> L-Glutamate + (2R)-2-hydroxy-4-oxopentanedioate  (cytosol)
   Genes: SGB_006__k141_36432_2 or SGB_006__k141_54292_2

12. L-arogenate:2-oxoglutarate aminotransferase (rxn01270_c0), EC 2.6.1.1, 2.6.1.57, 2.6.1.27
   Oxaloacetate + Pretyrosine <=> L-Aspartate + Prephenate  (cytosol)
   Genes: SGB_006__k141_36432_2 or SGB_006__k141_54292_2

Genes: SGB_006__k141_36432_2, SGB_006__k141_54292_2